Alkaloid biosynthesis II in Mus musculus
Subsystem of 1752-0509-4-140-s5 (pvilaca/metabolicmodels), a genome-scale metabolic model of Mus musculus. It holds 5 reactions and 5 genes.

1. Carboxylesterase (cocaine) (er) (COKECBESr), EC 3.1.1.84
   Cocaine + H2O => Benzoate + Ecgonine methyl ester + H+  (endoplasmic reticulum)
   Genes: Ces2h

2. Ecgonine methyl esterase (ER) (EGMESTr), EC 3.1.1.-
   Ecgonine methyl ester + H2O => Ecgon r + H+ + Methanol  (endoplasmic reticulum)
   Genes: Aadac

3. Ecgonine isomerase (ER) (ECGISOr), EC 5.1.-.-
   Ecgon r <=> Pseudoecgonine  (endoplasmic reticulum)

4. Pseudoecgonine CoA transferase (ER) (PECGONCOATr)
   ATP C10H12N5O13P3 + CoA + H+ + Pseudoecgonine => AMP C10H12N5O7P + Pseudoecgonyl-CoA + Diphosphate  (endoplasmic reticulum)

5. N-Methylputrescine:oxygen oxidoreductase (deaminating) (NMPTRCOX), EC 1.4.3.21, 1.4.3.6
   N-Methylputrescine + O2 => 1-Methylpyrrolinium + Hydrogen peroxide + Ammonium  (cytosol)
   Genes: (Aoc1) or (Aoc2) or (Aoc3) or (Aoc2)

Genes: Ces2h, Aadac, Aoc1, Aoc2, Aoc3